Cardiolipin Biosynthesis CL(14:0/14:1(11Z)/16:0/18:1(9Z)) (PW008340)

Organism: Saccharomyces cerevisiae S288C
Source: YMDB

Reactions of these enzymes among the pathway's metabolites
1. PA(14:0/14:1(11Z)) + Hydrogen Ion + Cytidine triphosphate => Pyrophosphate + CDP-DG(14:0/14:1(11Z)); enzyme: Phosphatidate cytidylyltransferase (CDS1), Phosphatidate cytidylyltransferase, mitochondrial (TAM41)
2. CDP-DG(14:0/14:1(11Z)) + Glycerol 3-phosphate => PGP(16:0/16:0) + Hydrogen Ion + Cytidine monophosphate; enzyme: CDP-diacylglycerol--glycerol-3-phosphate 3-phosphatidyltransferase (PGS1)
3. PGP(16:0/16:0) + water => phosphate + PG(16:0/16:0); enzyme: Phosphatidylglycerophosphatase GEP4, mitochondrial (GEP4)
4. PG(16:0/16:0) + CDP-DG(16:0/18:1(9Z)) => Cytidine monophosphate + Hydrogen Ion + CL(14:0/14:1(11Z)/16:0/18:1(9Z)); enzyme: Cardiolipin synthase (CRD1)
5. CL(14:0/14:1(11Z)/16:0/18:1(9Z)) => 1-MLCL(0:0/16:0/16:0/16:0); enzyme: Cld1p (N1P9W4)
6. 2-MLCL(16:0/16:0/16:0/0:0) => CL(14:0/14:1(11Z)/16:0/18:1(9Z)); enzyme: Taz1p (N1NWI7)

Proteins
Probable 1-acyl-sn-glycerol-3-phosphate acyltransferase (SLC1, YDL052C, P33333); Glycerol-3-phosphate O-acyltransferase 1 (GPT1, YBL011W, P32784); Glycerol-3-phosphate O-acyltransferase 2 (GPT2, YKR067W, P36148); Lysophospholipid acyltransferase (ALE1, YOR175C, Q08548); CDP-diacylglycerol--glycerol-3-phosphate 3-phosphatidyltransferase (PGS1, YCL004W, P25578); Phosphatidate cytidylyltransferase (CDS1, YBR029C, P38221); Cardiolipin synthase (CRD1, YDL142C, Q07560); Lipase 5 (TGL5, YOR081C, Q12043); Lipase 4 (TGL4, YKR089C, P36165); Phosphatidylglycerophosphatase GEP4, mitochondrial (GEP4, YHR100C, P38812); Taz1p (N1NWI7); Cld1p (N1P9W4); Mitochondrial distribution and morphology protein 35 (MDM35, YKL053C-A, O60200); Mitochondrial distribution and morphology protein 10 (MDM10, YAL010C, P18409); Maintenance of mitochondrial morphology protein 1 (MMM1, YLL006W, P41800); Mitochondrial distribution and morphology protein 34 (MDM34, YGL219C, P53083); Phosphatidate cytidylyltransferase, mitochondrial (TAM41, YGR046W, P53230); Protein UPS1, mitochondrial (UPS1, YLR193C, Q05776); Lysophosphatidic acid:oleoyl-CoA acyltransferase 1 (LOA1, YPR139C, Q06508); Mitochondrial distribution and morphology protein 12 (MDM12, YOL009C, Q92328)

Metabolites
Coenzyme A; Glycerol 3-phosphate; Pyrophosphate; LPA(16:0/0:0); Cytidine triphosphate; Palmityl-CoA; Dihydroxyacetone phosphate; Cytidine monophosphate; NADPH; NADP; hexadec-2-enoyl-CoA; palmitoyl-CoA; hydron; water; phosphate; PA(16:0/16:1(9Z)); CL(14:0/14:1(11Z)/16:0/18:1(9Z)); 1-MLCL(0:0/16:0/16:0/16:0); 2-MLCL(16:0/16:0/16:0/0:0); CDP-DG(14:0/14:1(11Z)); CDP-DG(16:0/18:1(9Z)); PA(14:0/14:1(11Z)); PGP(16:0/16:0); PG(16:0/16:0); Glycerone phosphate